A KEGG organism pathway
Organism: Myotis daubentonii (Daubenton's bat) (Eukaryotes > Animals > Mammals > Chiroptera)
Derived from the reference map by orthology, which does not show that the pathway is active here.

Reaction sequence 1:
Step 1: Glycine => 5-Aminolevulinate. Succinyl-CoA + Glycine <=> 5-Aminolevulinate + CoA + CO2 (R00830, EC 2.3.1.37). Catalysed by 5-aminolevulinate synthase: ALAS1 (132215787), ALAS2 (132223945).
Step 2: 5-Aminolevulinate => Porphobilinogen. 2 5-Aminolevulinate <=> Porphobilinogen + 2 H2O (R00036, EC 4.2.1.24). Catalysed by porphobilinogen synthase: ALAD (132212280).
Step 3: Porphobilinogen => Hydroxymethylbilane. 4 Porphobilinogen + H2O <=> Hydroxymethylbilane + 4 Ammonia (R00084, EC 2.5.1.61). Catalysed by hydroxymethylbilane synthase: HMBS (132240471).
Step 4: Hydroxymethylbilane => Uroporphyrinogen III. Hydroxymethylbilane <=> Uroporphyrinogen III + H2O (R03165, EC 4.2.1.75). Catalysed by uroporphyrinogen-III synthase: UROS (132214452).
Step 5: Uroporphyrinogen III => Coproporphyrinogen III. Uroporphyrinogen III <=> Coproporphyrinogen III + 4 CO2 (R03197, EC 4.1.1.37). Catalysed by uroporphyrinogen decarboxylase: UROD (132231201).
Step 6: Coproporphyrinogen III => Protoporphyrinogen IX. Coproporphyrinogen III + Oxygen <=> Protoporphyrinogen IX + 2 CO2 + 2 H2O (R03220, EC 1.3.3.3). Catalysed by coproporphyrinogen III oxidase: CPOX (132230454).
Step 7: Protoporphyrinogen IX => Protoporphyrin. Protoporphyrinogen IX + 3 Oxygen <=> Protoporphyrin + 3 Hydrogen peroxide (R03222, EC 1.3.3.4). Catalysed by protoporphyrinogen/coproporphyrinogen III oxidase: PPOX (132221350).
Step 8: Protoporphyrin => Heme. Protoporphyrin + Fe2+ <=> Heme + 2 H+ (R00310, EC 4.98.1.1). Catalysed by protoporphyrin/coproporphyrin ferrochelatase: FECH (132240195).

Reaction sequence 2:
Step 1: L-Tryptophan => L-Formylkynurenine. L-Tryptophan + Oxygen <=> L-Formylkynurenine (R00678, EC 1.13.11.11, 1.13.11.52). Catalysed by tryptophan 2,3-dioxygenase: TDO2 (132235405); indoleamine 2,3-dioxygenase: IDO2 (132228621), IDO1 (132228622).
Step 2: L-Formylkynurenine => L-Kynurenine. L-Formylkynurenine + H2O <=> Formate + L-Kynurenine (R01959, EC 3.5.1.9). Catalysed by arylformamidase: AFMID (132219152).
Step 3: L-Kynurenine => 3-Hydroxy-L-kynurenine. L-Kynurenine + Oxygen + NADPH + H+ <=> 3-Hydroxy-L-kynurenine + NADP+ + H2O (R01960, EC 1.14.13.9). Catalysed by kynurenine 3-monooxygenase: KMO (132222678).
Step 4: 3-Hydroxy-L-kynurenine => 3-Hydroxyanthranilate. 3-Hydroxy-L-kynurenine + H2O <=> 3-Hydroxyanthranilate + L-Alanine (R02668, EC 3.7.1.3). Catalysed by kynureninase: KYNU (132238667).
Step 5: 3-Hydroxyanthranilate => 2-Amino-3-carboxymuconate semialdehyde. 3-Hydroxyanthranilate + Oxygen <=> 2-Amino-3-carboxymuconate semialdehyde (R02665, EC 1.13.11.6). Catalysed by 3-hydroxyanthranilate 3,4-dioxygenase: HAAO (132213426).
Step 6: 2-Amino-3-carboxymuconate semialdehyde => Quinolinate. Quinolinate + H2O <=> 2-Amino-3-carboxymuconate semialdehyde (R04293). Non-enzymatic.
Step 7: Quinolinate => Nicotinate D-ribonucleotide. Nicotinate D-ribonucleotide + Diphosphate + CO2 <=> Quinolinate + 5-Phospho-alpha-D-ribose 1-diphosphate (R03348, EC 2.4.2.19). Catalysed by nicotinate-nucleotide pyrophosphorylase (carboxylating): QPRT (132232757).
Step 8: Nicotinate D-ribonucleotide => Deamino-NAD+. ATP + Nicotinate D-ribonucleotide <=> Diphosphate + Deamino-NAD+ (R03005, EC 2.7.7.1, 2.7.7.18). Catalysed by nicotinamide mononucleotide adenylyltransferase: NMNAT3 (132215505), NMNAT2 (132220901), NMNAT1 (132231703).
Step 9: Deamino-NAD+ => NAD+. ATP + Deamino-NAD+ + L-Glutamine + H2O <=> AMP + Diphosphate + NAD+ + L-Glutamate (R00257, EC 6.3.5.1). Catalysed by NAD+ synthase (glutamine-hydrolysing): NADSYN1 (132241798).

Reaction sequence 3 (genes listed for only part of it):
Step 1: 4-Hydroxybenzoate + all-trans-Polyprenyl diphosphate => 4-Hydroxy-3-polyprenylbenzoate. all-trans-Polyprenyl diphosphate + 4-Hydroxybenzoate <=> 4-Hydroxy-3-polyprenylbenzoate + Diphosphate (R05000, EC 2.5.1.39). Catalysed by 4-hydroxybenzoate polyprenyltransferase: COQ2 (132217121).
Step 2: 4-Hydroxy-3-polyprenylbenzoate => 3,4-Dihydroxy-5-polyprenylbenzoate. 4-Hydroxy-3-polyprenylbenzoate + 2 Reduced [2Fe-2S] ferredoxin + Oxygen + 2 H+ <=> 3,4-Dihydroxy-5-polyprenylbenzoate + 2 Oxidized [2Fe-2S] ferredoxin + H2O (R08770, EC 1.14.15.45). Catalysed by 4-hydroxy-3-polyprenylbenzoate 5-hydroxylase / 2-methoxy-6-polyprenylphenol 4-hydroxylase: COQ6 (132231522).
Step 3: 3,4-Dihydroxy-5-polyprenylbenzoate => 3-Methoxy-4-hydroxy-5-polyprenylbenzoate. 3,4-Dihydroxy-5-polyprenylbenzoate + S-Adenosyl-L-methionine <=> 3-Methoxy-4-hydroxy-5-polyprenylbenzoate + S-Adenosyl-L-homocysteine (R08771, EC 2.1.1.114). Catalysed by polyprenyldihydroxybenzoate methyltransferase / 3-demethylubiquinol 3-O-methyltransferase: COQ3 (132237053).
Step 4: 3-Methoxy-4-hydroxy-5-polyprenylbenzoate => 2-Polyprenyl-6-methoxyphenol. 3-Methoxy-4-hydroxy-5-polyprenylbenzoate <=> 2-Polyprenyl-6-methoxyphenol + CO2 (R08772, EC 4.1.1.130). Catalysed by 4-hydroxy-3-methoxy-5-polyprenylbenzoate decarboxylase: COQ4 (132212436).
Step 5: 2-Polyprenyl-6-methoxyphenol => 2-Methoxy-6-all-trans-polyprenyl-1,4-benzoquinol. 2-Polyprenyl-6-methoxyphenol + 2 Reduced [2Fe-2S] ferredoxin + Oxygen + 2 H+ <=> 2-Methoxy-6-all-trans-polyprenyl-1,4-benzoquinol + 2 Oxidized [2Fe-2S] ferredoxin + H2O (R13426, EC 1.14.15.46). Catalysed by 4-hydroxy-3-polyprenylbenzoate 5-hydroxylase / 2-methoxy-6-polyprenylphenol 4-hydroxylase: COQ6.
Step 6: 2-Methoxy-6-all-trans-polyprenyl-1,4-benzoquinol => 5-Methoxy-2-methyl-3-(all-trans-polyprenyl)benzene-1,4-diol. S-Adenosyl-L-methionine + 2-Methoxy-6-all-trans-polyprenyl-1,4-benzoquinol <=> S-Adenosyl-L-homocysteine + 5-Methoxy-2-methyl-3-(all-trans-polyprenyl)benzene-1,4-diol (R09737, EC 2.1.1.201). Catalysed by 2-methoxy-6-polyprenyl-1,4-benzoquinol methylase: COQ5 (132221790).
Step 7: 5-Methoxy-2-methyl-3-(all-trans-polyprenyl)benzene-1,4-diol => 2-Polyprenyl-3-methyl-6-methoxy-1,4-benzoquinone. Reaction R13456. No gene is listed for this step.
Step 8: 2-Polyprenyl-3-methyl-6-methoxy-1,4-benzoquinone => 2-Polyprenyl-3-methyl-5-hydroxy-6-methoxy-1,4-benzoquinone. 2-Polyprenyl-3-methyl-6-methoxy-1,4-benzoquinone + NADH + Oxygen <=> 2-Polyprenyl-3-methyl-5-hydroxy-6-methoxy-1,4-benzoquinone + NAD+ + H2O (R13408, EC 1.14.13.253). Catalysed by 3-demethoxyubiquinone 3-hydroxylase (NADH): COQ7 (132233131).
Step 9: 2-Polyprenyl-3-methyl-5-hydroxy-6-methoxy-1,4-benzoquinone => Ubiquinone. 2-Polyprenyl-3-methyl-5-hydroxy-6-methoxy-1,4-benzoquinone + S-Adenosyl-L-methionine <=> Ubiquinone + S-Adenosyl-L-homocysteine (R08781, EC 2.1.1.64). Catalysed by polyprenyldihydroxybenzoate methyltransferase / 3-demethylubiquinol 3-O-methyltransferase: COQ3.

Reaction sequence 4:
Step 1: IMP => N6-(1,2-Dicarboxyethyl)-AMP. GTP + IMP + L-Aspartate <=> GDP + Orthophosphate + N6-(1,2-Dicarboxyethyl)-AMP (R01135, EC 6.3.4.4). Catalysed by adenylosuccinate synthase: ADSS2 (132222464), ADSS1 (132228455).
Step 2: N6-(1,2-Dicarboxyethyl)-AMP => AMP. N6-(1,2-Dicarboxyethyl)-AMP <=> Fumarate + AMP (R01083, EC 4.3.2.2). Catalysed by adenylosuccinate lyase: ADSL (132226919).
Step 3: AMP => ADP. ATP + AMP <=> 2 ADP (R00127, EC 2.7.4.3). Catalysed by adenylate kinase: AK1 (132212418), AK8 (132212833), AK7 (132229415), AK5 (132230920), AK4 (132230979), AK2 (132231351); adenylate kinase: AK6 (132233568), 132234902; adenylate/nucleoside-diphosphate kinase: AK9 (132236672). Alternatively: Nucleoside triphosphate + AMP <=> NDP + ADP (R00333, EC 2.7.4.10). Catalysed by nucleoside-triphosphate--adenylate kinase: AK3 (132211942), 132232397.
Step 4: ADP => ATP. ATP + NDP <=> ADP + Nucleoside triphosphate (R00331, EC 2.7.4.6). Catalysed by nucleoside-diphosphate kinase: NME7 (132220705), NME4 (132232845), NME3 (132232912); adenylate/nucleoside-diphosphate kinase: AK9.

Reaction sequence 5:
Step 1: UMP <=> UDP. ATP + UMP <=> ADP + UDP (R00158, EC 2.7.4.14). Catalysed by UMP-CMP kinase: CMPK1 (132231115).
Step 2: UDP <=> UTP. ATP + UDP <=> ADP + UTP (R00156, EC 2.7.4.6). Catalysed by nucleoside-diphosphate kinase: NME7, NME4, NME3; adenylate/nucleoside-diphosphate kinase: AK9.
Step 3: UTP => CTP. ATP + UTP + Ammonia <=> ADP + Orthophosphate + CTP (R00571, EC 6.3.4.2). Catalysed by CTP synthase: 132220880, CTPS2 (132225153), CTPS1 (132231142). Alternatively: ATP + UTP + L-Glutamine + H2O <=> ADP + Orthophosphate + CTP + L-Glutamate (R00573, EC 6.3.4.2). Catalysed by CTP synthase: 132220880, CTPS2, CTPS1.
Step 4: CTP <=> CDP. ATP + CDP <=> ADP + CTP (R00570, EC 2.7.4.6). Catalysed by nucleoside-diphosphate kinase: NME7, NME4, NME3; adenylate/nucleoside-diphosphate kinase: AK9.

Reaction sequence 6:
Step 1: Tetrahydrofolate => 5,10-Methylenetetrahydrofolate. 5,10-Methylenetetrahydrofolate + Glycine + H2O <=> Tetrahydrofolate + L-Serine (R00945, EC 2.1.2.1). Catalysed by glycine hydroxymethyltransferase: SHMT1 (132217928), SHMT2 (132227797).
Step 2: 5,10-Methylenetetrahydrofolate <=> 5,10-Methenyltetrahydrofolate. 5,10-Methylenetetrahydrofolate + NADP+ <=> 5,10-Methenyltetrahydrofolate + NADPH (R01220, EC 1.5.1.5). Catalysed by methylenetetrahydrofolate dehydrogenase (NADP+) / methenyltetrahydrofolate cyclohydrolase / formyltetrahydrofolate synthetase: MTHFD1 (132233292). Alternatively: 5,10-Methylenetetrahydrofolate + NAD+ <=> 5,10-Methenyltetrahydrofolate + NADH (R01218, EC 1.5.1.15). Catalysed by methylenetetrahydrofolate dehydrogenase(NAD+) / 5,10-methenyltetrahydrofolate cyclohydrolase: MTHFD2 (132213198), MTHFD2L (132217968).
Step 3: 5,10-Methenyltetrahydrofolate <=> 10-Formyltetrahydrofolate. 5,10-Methenyltetrahydrofolate + H2O <=> 10-Formyltetrahydrofolate + H+ (R01655, EC 3.5.4.9). Catalysed by methylenetetrahydrofolate dehydrogenase (NADP+) / methenyltetrahydrofolate cyclohydrolase / formyltetrahydrofolate synthetase: MTHFD1; methylenetetrahydrofolate dehydrogenase(NAD+) / 5,10-methenyltetrahydrofolate cyclohydrolase: MTHFD2, MTHFD2L.
Step 4: 10-Formyltetrahydrofolate => Tetrahydrofolate. Tetrahydrofolate + Formate + ATP <=> ADP + Orthophosphate + 10-Formyltetrahydrofolate (R00943, EC 6.3.4.3). Catalysed by methylenetetrahydrofolate dehydrogenase (NADP+) / methenyltetrahydrofolate cyclohydrolase / formyltetrahydrofolate synthetase: MTHFD1; monofunctional C1-tetrahydrofolate synthase, mitochondrial: MTHFD1L (132236779).

Reaction sequence 7:
Step 1: Pantothenate => D-4'-Phosphopantothenate. ATP + Pantothenate <=> ADP + D-4'-Phosphopantothenate (R03018, EC 2.7.1.33). Catalysed by type II pantothenate kinase: PANK1 (132214988), PANK3 (132235941), PANK2 (132239397).
Step 2: D-4'-Phosphopantothenate => (R)-4'-Phosphopantothenoyl-L-cysteine. ATP + D-4'-Phosphopantothenate + L-Cysteine <=> AMP + Diphosphate + (R)-4'-Phosphopantothenoyl-L-cysteine (R04230, EC 6.3.2.51). Catalysed by phosphopantothenate---cysteine ligase (ATP): PPCS (132231151).
Step 3: (R)-4'-Phosphopantothenoyl-L-cysteine => Pantetheine 4'-phosphate. (R)-4'-Phosphopantothenoyl-L-cysteine <=> Pantetheine 4'-phosphate + CO2 (R03269, EC 4.1.1.36). Catalysed by phosphopantothenoylcysteine decarboxylase: PPCDC (132211931).
Step 4: Pantetheine 4'-phosphate => Dephospho-CoA. ATP + Pantetheine 4'-phosphate <=> Diphosphate + Dephospho-CoA (R03035, EC 2.7.7.3). Catalysed by phosphopantetheine adenylyltransferase / dephospho-CoA kinase: COASY (132218659).
Step 5: Dephospho-CoA => CoA. ATP + Dephospho-CoA <=> ADP + CoA (R00130, EC 2.7.1.24). Catalysed by phosphopantetheine adenylyltransferase / dephospho-CoA kinase: COASY.

Reaction sequence 8:
Step 1: GTP => (8S)-3',8-Cyclo-7,8-dihydroguanosine 5'-triphosphate. GTP + S-Adenosyl-L-methionine + Reduced acceptor <=> (8S)-3',8-Cyclo-7,8-dihydroguanosine 5'-triphosphate + 5'-Deoxyadenosine + L-Methionine + Acceptor (R09394, EC 4.1.99.22). Catalysed by GTP 3',8-cyclase / cyclic pyranopterin monophosphate synthase: MOCS1 (132237358).
Step 2: (8S)-3',8-Cyclo-7,8-dihydroguanosine 5'-triphosphate => Precursor Z. (8S)-3',8-Cyclo-7,8-dihydroguanosine 5'-triphosphate + H2O <=> Precursor Z + Diphosphate (R11372, EC 4.6.1.17). Catalysed by GTP 3',8-cyclase / cyclic pyranopterin monophosphate synthase: MOCS1.
Step 3: Precursor Z => Molybdopterin. Precursor Z + 2 Thiocarboxy-[sulfur-carrier protein] <=> Molybdopterin + 2 Sulfur-carrier protein (R09395, EC 2.8.1.12). Catalysed by molybdopterin synthase catalytic subunit: MOCS2 (132233787).
Step 4: Molybdopterin => Adenylated molybdopterin. ATP + Molybdopterin <=> Diphosphate + Adenylated molybdopterin (R09726, EC 2.7.7.75). Catalysed by gephyrin: GPHN (132233098).
Step 5: Adenylated molybdopterin => Molybdoenzyme molybdenum cofactor. Adenylated molybdopterin + Molybdate <=> Molybdoenzyme molybdenum cofactor + AMP + H2O (R09735, EC 2.10.1.1). Catalysed by gephyrin: GPHN.

Reaction sequence 9:
Step 1: Octanoyl-[acp] => [Glycine cleavage system H]-N6-octanoyl-L-lysine. Octanoyl-[acp] + Glycine cleavage system H <=> [Glycine cleavage system H]-N6-octanoyl-L-lysine + Acyl-carrier protein (R12428, EC 2.3.1.181). Catalysed by lipoyl(octanoyl) transferase 2: LIPT2 (132240799).
Step 2: [Glycine cleavage system H]-N6-octanoyl-L-lysine => Dihydrolipoylprotein. [Glycine cleavage system H]-N6-octanoyl-L-lysine + [Fe-S] cluster scaffold protein carrying a [4Fe-4S]2+ cluster + 2 S-Adenosyl-L-methionine + 2 Reduced [2Fe-2S] ferredoxin + 8 H+ <=> Dihydrolipoylprotein + [Fe-S] cluster scaffold protein + 2 Hydrogen sulfide + 4 Fe2+ + 2 L-Methionine + 2 5'-Deoxyadenosine + 2 Oxidized [2Fe-2S] ferredoxin (R12424, EC 2.8.1.8). Catalysed by lipoyl synthase: LIAS (132220221), 132231832.
Step 3: Dihydrolipoylprotein => Enzyme N6-(dihydrolipoyl)lysine. Dihydrolipoylprotein + Lipoyl-carrier protein E2 <=> Glycine cleavage system H + Enzyme N6-(dihydrolipoyl)lysine (R12432, EC 2.3.1.204). Catalysed by lipoyltransferase 1: LIPT1 (132221248).

Reaction sequence 10:
Step 1: L-Glutamate => gamma-L-Glutamyl-L-cysteine. ATP + L-Glutamate + L-Cysteine <=> ADP + Orthophosphate + gamma-L-Glutamyl-L-cysteine (R00894, EC 6.3.2.2). Catalysed by glutamate---cysteine ligase catalytic subunit: GCLC (132237222); glutamate---cysteine ligase regulatory subunit: GCLM (132230787).
Step 2: gamma-L-Glutamyl-L-cysteine => Glutathione. ATP + gamma-L-Glutamyl-L-cysteine + Glycine <=> ADP + Orthophosphate + Glutathione (R00497, EC 6.3.2.3). Catalysed by glutathione synthase: GSS (132239538).

Reaction sequence 11 (genes listed for only part of it):
Step 1: D-Glucose 1-phosphate => UDP-glucose. UTP + D-Glucose 1-phosphate <=> Diphosphate + UDP-glucose (R00289, EC 2.7.7.9). Catalysed by UTP--glucose-1-phosphate uridylyltransferase: UGP2 (132213306).
Step 2: UDP-glucose => UDP-glucuronate. UDP-glucose + H2O + 2 NAD+ <=> UDP-glucuronate + 2 NADH + 2 H+ (R00286, EC 1.1.1.22). Catalysed by UDPglucose 6-dehydrogenase: UGDH (132220177).
Step 3: UDP-glucuronate => beta-D-Glucuronoside. UDP-glucuronate + ROH <=> UDP + beta-D-Glucuronoside (R01383, EC 2.4.1.17). Catalysed by glucuronosyltransferase: 132218348, 132218369, 132218379, 132218386, 132218402, 132218448, 132218478, 132218507, 132218514, 132238369, 132238370, UGT1A1 (132238374).
Step 4: beta-D-Glucuronoside => D-Glucuronate. H2O + beta-D-Glucuronoside <=> D-Glucuronate + Alcohol (R01478, EC 3.2.1.31). Catalysed by beta-glucuronidase: GUSB (132233144).
Step 5: D-Glucuronate => L-Gulonate. L-Gulonate + NADP+ <=> D-Glucuronate + NADPH + H+ (R01481, EC 1.1.1.2). Catalysed by alcohol dehydrogenase (NADP+): AKR1A1 (132231226).
Step 6: L-Gulonate => L-Gulono-1,4-lactone. L-Gulono-1,4-lactone + H2O <=> L-Gulonate (R02933, EC 3.1.1.17). Catalysed by gluconolactonase: RGN (132223852).
Step 7: L-Gulono-1,4-lactone => Ascorbate. Reaction R03184 then R00647 or R10053. No gene is listed for this step.

Reaction sequence 12:
Step 1: L-Glutamine => Carbamoyl phosphate. 2 ATP + L-Glutamine + HCO3- + H2O <=> 2 ADP + Orthophosphate + L-Glutamate + Carbamoyl phosphate (R00575, EC 6.3.5.5). Catalysed by carbamoyl-phosphate synthase / aspartate carbamoyltransferase / dihydroorotase: CAD (132213544).
Step 2: Carbamoyl phosphate => N-Carbamoyl-L-aspartate. Carbamoyl phosphate + L-Aspartate <=> Orthophosphate + N-Carbamoyl-L-aspartate (R01397, EC 2.1.3.2). Catalysed by carbamoyl-phosphate synthase / aspartate carbamoyltransferase / dihydroorotase: CAD.
Step 3: N-Carbamoyl-L-aspartate => (S)-Dihydroorotate. (S)-Dihydroorotate + H2O <=> N-Carbamoyl-L-aspartate (R01993, EC 3.5.2.3). Catalysed by carbamoyl-phosphate synthase / aspartate carbamoyltransferase / dihydroorotase: CAD.
Step 4: (S)-Dihydroorotate => Orotate. (S)-Dihydroorotate + Quinone <=> Orotate + Hydroquinone (R01868, EC 1.3.5.2). Catalysed by dihydroorotate dehydrogenase: DHODH (132217395).
Step 5: Orotate + 5-Phospho-alpha-D-ribose 1-diphosphate => Orotidine 5'-phosphate. Orotidine 5'-phosphate + Diphosphate <=> Orotate + 5-Phospho-alpha-D-ribose 1-diphosphate (R01870, EC 2.4.2.10). Catalysed by uridine monophosphate synthetase: UMPS (132230322).
Step 6: Orotidine 5'-phosphate => UMP. Orotidine 5'-phosphate <=> UMP + CO2 (R00965, EC 4.1.1.23). Catalysed by uridine monophosphate synthetase: UMPS.

Reaction sequence 13 (genes listed for only part of it):
Step 1: L-Glutamyl-tRNA(Glu) => (S)-4-Amino-5-oxopentanoate. Reaction R04109. No gene is listed for this step.
Step 2: (S)-4-Amino-5-oxopentanoate => 5-Aminolevulinate. Reaction R02272. No gene is listed for this step.
Step 3: 5-Aminolevulinate => Porphobilinogen. Reaction R00036 (ALAD), as in step 2 of reaction sequence 1.
Step 4: Porphobilinogen => Hydroxymethylbilane. Reaction R00084 (HMBS), as in step 3 of reaction sequence 1.
Step 5: Hydroxymethylbilane => Uroporphyrinogen III. Reaction R03165 (UROS), as in step 4 of reaction sequence 1.
Step 6: Uroporphyrinogen III => Coproporphyrinogen III. Reaction R03197 (UROD), as in step 5 of reaction sequence 1.
Step 7: Coproporphyrinogen III => Coproporphyrin III. Coproporphyrinogen III + 3 Oxygen <=> Coproporphyrin III + 3 Hydrogen peroxide (R04178, EC 1.3.3.15). Catalysed by protoporphyrinogen/coproporphyrinogen III oxidase: PPOX.
Step 8: Coproporphyrin III => Fe-coproporphyrin III. Fe-coproporphyrin III + 2 H+ <=> Coproporphyrin III + Fe2+ (R11329, EC 4.99.1.9). Catalysed by protoporphyrin/coproporphyrin ferrochelatase: FECH.
Step 9: Fe-coproporphyrin III => Heme. Reaction R11522. No gene is listed for this step.

Reaction sequence 14 (genes listed for only part of it):
Step 1: L-Aspartate => Iminoaspartate. L-Aspartate + NAD+ <=> Iminoaspartate + NADH + H+ (R07410, EC 1.4.1.21). Catalysed by aspartate dehydrogenase: ASPDH (132216219). Alternatively: L-Aspartate + NADP+ <=> Iminoaspartate + NADPH + H+ (R07407, EC 1.4.1.21). Catalysed by aspartate dehydrogenase: ASPDH.
Step 2: Iminoaspartate => Quinolinate. Reaction R04292. No gene is listed for this step.
Step 3: Quinolinate => Nicotinate D-ribonucleotide. Reaction R03348 (QPRT), as in step 7 of reaction sequence 2.
Step 4: Nicotinate D-ribonucleotide => Deamino-NAD+. Reaction R03005 (NMNAT3, NMNAT2, NMNAT1), as in step 8 of reaction sequence 2.
Step 5: Deamino-NAD+ => NAD+. Reaction R00257 (NADSYN1), as in step 9 of reaction sequence 2.

Reaction sequence 15:
Step 1: Octanoyl-[acp] => [Lipoyl-carrier protein E2]-N6-octanoyl-L-lysine. Octanoyl-[acp] + Lipoyl-carrier protein E2 <=> [Lipoyl-carrier protein E2]-N6-octanoyl-L-lysine + Acyl-carrier protein (R12427, EC 2.3.1.181). Catalysed by lipoyltransferase 1: LIPT1.
Step 2: [Lipoyl-carrier protein E2]-N6-octanoyl-L-lysine => Enzyme N6-(dihydrolipoyl)lysine. [Lipoyl-carrier protein E2]-N6-octanoyl-L-lysine + [Fe-S] cluster scaffold protein carrying a [4Fe-4S]2+ cluster + 2 S-Adenosyl-L-methionine + 2 Reduced [2Fe-2S] ferredoxin + 8 H+ <=> Enzyme N6-(dihydrolipoyl)lysine + [Fe-S] cluster scaffold protein + 2 Hydrogen sulfide + 4 Fe2+ + 2 L-Methionine + 2 5'-Deoxyadenosine + 2 Oxidized [2Fe-2S] ferredoxin (R12423, EC 2.8.1.8). Catalysed by lipoyl synthase: LIAS, 132231832.
Step 3: From the substrate of step 1: Octanoyl-[acp] => [Glycine cleavage system H]-N6-octanoyl-L-lysine. Reaction R12428 (LIPT2), as in step 1 of reaction sequence 9.
Step 4: [Glycine cleavage system H]-N6-octanoyl-L-lysine => Dihydrolipoylprotein. Reaction R12424 (LIAS, 132231832), as in step 2 of reaction sequence 9.

Further reactions:
* L-Glutamate => L-Glutamyl-tRNA(Glu). tRNA(Glu) + L-Glutamate + ATP <=> L-Glutamyl-tRNA(Glu) + Diphosphate + AMP (R05578, EC 6.1.1.17). Catalysed by glutamyl-tRNA synthetase: EARS2 (132232661); bifunctional glutamyl/prolyl-tRNA synthetase: EPRS1 (132222462).
* Malonyl-[acp] methyl ester => 3-Ketoglutaryl-[acp] methyl ester. Malonyl-[acp] methyl ester + Malonyl-[acyl-carrier protein] <=> 3-Ketoglutaryl-[acp] methyl ester + CO2 + Acyl-carrier protein (R10115, EC 2.3.1.179). Catalysed by 3-oxoacyl-[acyl-carrier-protein] synthase II: OXSM (132215620).
* Glutaryl-[acp] methyl ester => 3-Ketopimeloyl-[acp] methyl ester. Glutaryl-[acp] methyl ester + Malonyl-[acyl-carrier protein] <=> 3-Ketopimeloyl-[acp] methyl ester + CO2 + Acyl-carrier protein (R10119, EC 2.3.1.179). Catalysed by 3-oxoacyl-[acyl-carrier-protein] synthase II: OXSM.
* FMN => FAD. ATP + FMN <=> Diphosphate + FAD (R00161, EC 2.7.7.2). Catalysed by FAD synthetase: FLAD1 (132221195).
* Cob(II)yrinate a,c diamide => Adenosyl cobyrinate a,c diamide. 2 ATP + 2 Cob(II)yrinate a,c diamide + [Reduced NADPH---hemoprotein reductase] <=> 2 Triphosphate + 2 Adenosyl cobyrinate a,c diamide + [Oxidized NADPH---hemoprotein reductase] (R12184, EC 2.5.1.17). Catalysed by cob(I)alamin adenosyltransferase: MMAB (132222008).
* D-Fructose 6-phosphate => D-Mannose 6-phosphate. D-Mannose 6-phosphate <=> D-Fructose 6-phosphate (R00772, EC 5.3.1.8). Catalysed by mannose-6-phosphate isomerase: MPI (132211948).
* D-Mannose 6-phosphate <=> D-Mannose 1-phosphate (R01818, EC 5.4.2.8). Catalysed by phosphomannomutase: PMM1 (132225830), PMM2 (132233068).
* D-Mannose 1-phosphate => GDP-mannose. GTP + D-Mannose 1-phosphate <=> Diphosphate + GDP-mannose (R00885, EC 2.7.7.13). Catalysed by mannose-1-phosphate guanylyltransferase: GMPPB (132215853), GMPPA (132238269).
* Dihydropteroate => Dihydrofolate. ATP + Dihydropteroate + L-Glutamate <=> ADP + Orthophosphate + Dihydrofolate (R02237, EC 6.3.2.17). Catalysed by folylpolyglutamate synthase: FPGS (132212412).
* Dihydrofolate <=> Tetrahydrofolate. Tetrahydrofolate + NAD+ <=> Dihydrofolate + NADH + H+ (R00936, EC 1.5.1.3). Catalysed by dihydrofolate reductase: DHFR (132233470).
* Dihydrofolate <=> Tetrahydrofolate. Tetrahydrofolate + NADP+ <=> Dihydrofolate + NADPH + H+ (R00939, EC 1.5.1.3). Catalysed by dihydrofolate reductase: DHFR.
* Pyridoxine phosphate => Pyridoxal phosphate. Pyridoxine phosphate + Oxygen <=> Hydrogen peroxide + Pyridoxal phosphate (R00278, EC 1.4.3.5). Catalysed by pyridoxamine 5'-phosphate oxidase: PNPO (132218897).
* Thiamin monophosphate => Thiamine. Thiamin monophosphate + H2O <=> Thiamine + Orthophosphate (R02135, EC 3.1.3.1). Catalysed by alkaline phosphatase: ALPL (132231570), 132238353, ALPI (132238363).
* Thiamine => Thiamin diphosphate. ATP + Thiamine <=> AMP + Thiamin diphosphate (R00619, EC 2.7.6.2). Catalysed by thiamine pyrophosphokinase: TPK1 (132242870).
* L-Valine <=> 3-Methyl-2-oxobutanoic acid. L-Valine + 2-Oxoglutarate <=> 3-Methyl-2-oxobutanoic acid + L-Glutamate (R01214, EC 2.6.1.42). Catalysed by branched-chain amino acid aminotransferase: BCAT2 (132216628), BCAT1 (132227383).
* 3-Aminopropanal => beta-Alanine. 3-Aminopropanal + NAD+ + H2O <=> beta-Alanine + NADH + H+ (R00904, EC 1.2.1.3). Catalysed by aldehyde dehydrogenase (NAD+): ALDH1B1 (132212167), ALDH16A1 (132216183), ALDH3A2 (132217947), ALDH2 (132221848).
* 7,8-Dihydroneopterin 3'-triphosphate => 7,8-Dihydroneopterin. 7,8-Dihydroneopterin 3'-triphosphate + 3 H2O <=> 7,8-Dihydroneopterin + 3 Orthophosphate (R04620, EC 3.1.3.1). Catalysed by alkaline phosphatase: ALPL, 132238353, ALPI.
* Phylloquinol => Vitamin K1 epoxide. Gla protein + Vitamin K1 epoxide + H2O <=> Gla protein precursor + Phylloquinol + CO2 + Oxygen (R05144, EC 4.1.1.90). Catalysed by vitamin K-dependent gamma-carboxylase: GGCX (132213144).
* Vitamin K1 epoxide => Phylloquinone. Phylloquinone + Oxidized dithiothreitol + H2O <=> Vitamin K1 epoxide + Dithiothreitol (R03511, EC 1.17.4.4). Catalysed by vitamin-K-epoxide reductase (warfarin-sensitive): 132228416, VKORC1 (132232714), VKORC1L1 (132233149).
* Phylloquinone => Phylloquinol. Phylloquinone + NADH + H+ <=> Phylloquinol + NAD+ (R03816, EC 1.6.5.2). Catalysed by NAD(P)H dehydrogenase (quinone): NQO1 (132217408).
* Heme => Heme O. Heme + H2O + trans,trans-Farnesyl diphosphate <=> Heme O + Diphosphate (R07411, EC 2.5.1.141). Catalysed by heme o synthase: COX10 (132217981).
* Heme O => Heme A. Heme O + H2O + 2 Acceptor <=> Heme A + 2 Reduced acceptor (R07412, EC 1.17.99.9). Catalysed by heme a synthase: COX15 (132214222).
* GTP => 7,8-Dihydroneopterin 3'-triphosphate. GTP + H2O <=> 7,8-Dihydroneopterin 3'-triphosphate + Formate (R00424, EC 3.5.4.16). Catalysed by GTP cyclohydrolase IA: GCH1 (132234555).
* 7,8-Dihydroneopterin 3'-triphosphate => 6-Pyruvoyltetrahydropterin. 7,8-Dihydroneopterin 3'-triphosphate <=> 6-Pyruvoyltetrahydropterin + Triphosphate (R04286, EC 4.2.3.12). Catalysed by 6-pyruvoyltetrahydropterin/6-carboxytetrahydropterin synthase: PTS (132240559).
* 6-Pyruvoyltetrahydropterin => Tetrahydrobiopterin. Tetrahydrobiopterin + 2 NADP+ <=> 6-Pyruvoyltetrahydropterin + 2 NADPH + 2 H+ (R08208, EC 1.1.1.153). Catalysed by sepiapterin reductase: SPR (132213212).
* Menaquinol => 2,3-Epoxymenaquinone. 2,3-Epoxymenaquinone + Gla protein + H2O <=> Menaquinol + Gla protein precursor + CO2 + Oxygen (R09991, EC 4.1.1.90). Catalysed by vitamin K-dependent gamma-carboxylase: GGCX.
* 2,3-Epoxymenaquinone => Menaquinone. 2,3-Epoxymenaquinone + Dithiothreitol <=> Menaquinone + Oxidized dithiothreitol + H2O (R09992, EC 1.17.4.4). Catalysed by vitamin-K-epoxide reductase (warfarin-sensitive): 132228416, VKORC1, VKORC1L1.
* Menaquinone => Menaquinol. Menaquinone + H+ + NADH <=> Menaquinol + NAD+ (R02964, EC 1.6.5.2). Catalysed by NAD(P)H dehydrogenase (quinone): NQO1.
* NAD+ => NADP+. ATP + NAD+ <=> ADP + NADP+ (R00104, EC 2.7.1.23). Catalysed by NAD+ kinase: NADK (132231790), NADK2 (132233759).
* Dihydrofolate <=> Folate. Dihydrofolate + NAD+ <=> Folate + NADH + H+ (R02235, EC 1.5.1.3). Catalysed by dihydrofolate reductase: DHFR.
* Folate => Tetrahydrofolate. Tetrahydrofolate + 2 NAD+ <=> Folate + 2 NADH + 2 H+ (R00937, EC 1.5.1.3). Catalysed by dihydrofolate reductase: DHFR.
* Tetrahydrofolate <=> THF-L-glutamate. ATP + Tetrahydrofolate + L-Glutamate <=> ADP + Orthophosphate + THF-L-glutamate (R00942, EC 6.3.2.17). Catalysed by folylpolyglutamate synthase: FPGS.
* Folate => Tetrahydrofolate. Tetrahydrofolate + 2 NADP+ <=> Folate + 2 NADPH + 2 H+ (R00940, EC 1.5.1.3). Catalysed by dihydrofolate reductase: DHFR.
* Dihydrofolate <=> Folate. Dihydrofolate + NADP+ <=> Folate + NADPH + H+ (R02236, EC 1.5.1.3). Catalysed by dihydrofolate reductase: DHFR.
* Enzyme N6-(dihydrolipoyl)lysine <=> Enzyme N6-(lipoyl)lysine. Enzyme N6-(dihydrolipoyl)lysine + NAD+ <=> Enzyme N6-(lipoyl)lysine + NADH + H+ (R07618, EC 1.8.1.4). Catalysed by dihydrolipoyl dehydrogenase: DLD (132243152).
* beta-Carotene => Retinal. beta-Carotene + Oxygen <=> 2 Retinal (R00032, EC 1.13.11.63). Catalysed by beta-carotene 15,15'-dioxygenase: BCO1 (132217224).
* Pyridoxal <=> Pyridoxal phosphate. Pyridoxal phosphate + H2O <=> Pyridoxal + Orthophosphate (R00173, EC 3.1.3.74). Catalysed by pyridoxal phosphate phosphatase PHOSPHO2: 132228617, PHOSPHO2 (132238557).
* Pyridoxal <=> Pyridoxal phosphate. ATP + Pyridoxal <=> ADP + Pyridoxal phosphate (R00174, EC 2.7.1.35). Catalysed by pyridoxine kinase: PDXK (132229943).
* L-Methionine => S-Adenosyl-L-methionine. Orthophosphate + Diphosphate + S-Adenosyl-L-methionine <=> ATP + L-Methionine + H2O (R00177, EC 2.5.1.6). Catalysed by S-adenosylmethionine synthetase: MAT2A (132213145), MAT1A (132214768), MAT2B (132235937).
* Nicotinate => Nicotinate D-ribonucleotide. Nicotinate D-ribonucleotide + Diphosphate + ADP + Orthophosphate <=> Nicotinate + 5-Phospho-alpha-D-ribose 1-diphosphate + ATP + H2O + H+ (R01724, EC 6.3.4.21). Catalysed by nicotinate phosphoribosyltransferase: NAPRT (132219811).
* Cob(I)alamin => Cobamide coenzyme. ATP + Cob(I)alamin <=> Triphosphate + Cobamide coenzyme (R01492, EC 2.5.1.17). Catalysed by cob(I)alamin adenosyltransferase: MMAB.
* Pyridoxine <=> Pyridoxine phosphate. ATP + Pyridoxine <=> ADP + Pyridoxine phosphate (R01909, EC 2.7.1.35). Catalysed by pyridoxine kinase: PDXK.
* Pyridoxine <=> Pyridoxine phosphate. Pyridoxine + Orthophosphate <=> Pyridoxine phosphate + H2O (R01911, EC 3.1.3.74). Catalysed by pyridoxal phosphate phosphatase PHOSPHO2: 132228617, PHOSPHO2.
* Retinol <=> Retinal. Retinol + NAD+ <=> Retinal + NADH + H+ (R02124, EC 1.1.1.105). Catalysed by all-trans-retinol dehydrogenase (NAD+): SDR16C5 (132220175).
* L-Cysteine => [Enzyme]-S-sulfanylcysteine. [Enzyme]-cysteine + L-Cysteine <=> [Enzyme]-S-sulfanylcysteine + L-Alanine (R07460, EC 2.8.1.7). Catalysed by cysteine desulfurase: NFS1 (132239567).
* Retinol <=> Retinal. Retinol + NADP+ <=> Retinal + NADPH + H+ (R08379, EC 1.1.1.300). Catalysed by short-chain dehydrogenase/reductase 3: DHRS3 (132231667); retinol dehydrogenase 11: RDH11 (132232904); retinol dehydrogenase 12: RDH12 (132232897); retinol dehydrogenase 13: RDH13 (132216506).
* 7,8-Dihydrobiopterin => Tetrahydrobiopterin. Tetrahydrobiopterin + NADP+ <=> 7,8-Dihydrobiopterin + NADPH + H+ (R11765, EC 1.5.1.3). Catalysed by dihydrofolate reductase: DHFR.
* THF-polyglutamate <=> THF-polyglutamate. ATP + THF-polyglutamate(n) + L-Glutamate <=> ADP + Orthophosphate + THF-polyglutamate(n+1) (R04241, EC 6.3.2.17). Catalysed by folylpolyglutamate synthase: FPGS.
* THF-polyglutamate => Tetrahydrofolate. THF-polyglutamate + (n-1) H2O <=> Tetrahydrofolate + (n-1) L-Glutamate (R04242, EC 3.4.19.9). Catalysed by gamma-glutamyl hydrolase: GGH (132220149).

The pathway described above: Biosynthesis of cofactors - Myotis daubentonii (Daubenton's bat)
KEGG pathway mdt01240
Class: Pathway map

Modules complete in this genome:
* Ubiquinone biosynthesis, eukaryotes, 4-hydroxybenzoate + polyprenyl-PP => ubiquinone (M00128)
* Adenine ribonucleotide biosynthesis, IMP => ADP,ATP (M00049)
* Pyrimidine ribonucleotide biosynthesis, UMP => UDP/UTP,CDP/CTP (M00052)
* C1-unit interconversion, eukaryotes (M00141)
* Glutathione biosynthesis, glutamate => glutathione (M00118)
* Coenzyme A biosynthesis, pantothenate => CoA (M00120)
* Heme biosynthesis, animals and fungi, glycine => heme (M00868)
* Tetrahydrobiopterin biosynthesis, GTP => BH4 (M00842)
* Lipoic acid biosynthesis, eukaryotes, octanoyl-ACP => dihydrolipoyl-H (M00882)
* Lipoic acid biosynthesis, animals and bacteria, octanoyl-ACP => dihydrolipoyl-H => dihydrolipoyl-E2 (M00883)
* Molybdenum cofactor biosynthesis, GTP => molybdenum cofactor (M00880)
* NAD biosynthesis, tryptophan => quinolinate => NAD (M00912)
